Cyanoamino acid metabolism in Bacillus megaterium (strain DSM 319)
Subsystem of Path2Models BMID000000141574, a genome-scale metabolic model of Bacillus megaterium (strain DSM 319). It holds 6 reactions and 20 genes.
The model assigns no subsystems; reactions are grouped by the KEGG pathway of their KEGG reaction, so a group may be only a fragment of its pathway. Arrows are two-way because the pipeline did not curate directions.

- (6R)-5,10-methylenetetrahydrofolate + H2O + glycine <-> L-serine + (6S)-5,6,7,8-tetrahydrofolate in the intracellular. 5,10-Methylenetetrahydrofolate:glycine hydroxymethyltransferase (EC 2.1.2.1), encoded by BMD_5146 or BMD_4471 or MetaCyc_GIVX_5146_MONOMER.
- H2O + gamma-Glutamyl-beta-cyanoalanine <-> H(+) + 3-cyano-L-alaninate + L-glutamate in the intracellular. (5-Glutamyl)-peptide:amino-acid 5-glutamyltransferase (EC 2.3.2.2), encoded by BMD_1008 or BMD_1095 or BMD_1534 or BMD_3034 or BMD_3318 or BMD_3892.
- H2O + gamma-glutamyl-beta-aminopropiononitrile <-> β-aminopropionitrile + L-glutamate in the intracellular. gamma-Glutamyl-beta-aminopropiononitrile amidohydrolase (EC 2.3.2.2), encoded by BMD_1008 or BMD_1095 or BMD_1534 or BMD_3034 or BMD_3318 or BMD_3892.
- H2O + hydrogen cyanide <-> formamide in the intracellular. D-Mannitol:NAD+ 2-oxidoreductase (EC 4.2.1.66), encoded by MetaCyc_GIVX_1289_MONOMER.
- NH4(+) + L-aspartate(1-) <-> L-asparagine zwitterion + H2O in the intracellular. L-Asparagine amidohydrolase (EC 3.5.1.1, 3.5.1.38, 3.5.5.4), encoded by BMD_3100 or BMD_3733 or BMD_4338 or BMD_0656 or BMD_1109 or MetaCyc_GIVX_3100_MONOMER or MetaCyc_GIVX_3733_MONOMER or MetaCyc_GIVX_4338_MONOMER.
- H(+) + diphosphate(3-) + AMP + L-asparagine zwitterion <-> NH4(+) + ATP + L-aspartate(1-) in the intracellular. L-aspartate:ammonia ligase (AMP-forming) (EC 6.3.1.1, 6.3.5.4), encoded by BMD_0656 or BMD_1109 or BMD_3100 or BMD_3733 or BMD_4338 or MetaCyc_GIVX_656_MONOMER or MetaCyc_GIVX_1109_MONOMER.

Genes: BMD_3100, BMD_3733, BMD_4338, BMD_0656, BMD_1109, MetaCyc_GIVX_3100_MONOMER, MetaCyc_GIVX_3733_MONOMER, MetaCyc_GIVX_4338_MONOMER, BMD_5146, BMD_4471, MetaCyc_GIVX_5146_MONOMER, BMD_1008, BMD_1095, BMD_1534, BMD_3034, BMD_3318, BMD_3892, MetaCyc_GIVX_656_MONOMER, MetaCyc_GIVX_1109_MONOMER, MetaCyc_GIVX_1289_MONOMER